Path2Models BMID000000141974: Glucosinolate biosynthesis
Organism: Tolumonas auensis (strain DSM 9187 / TA4)
3 reactions and 4 genes.
The model assigns no subsystems; reactions are grouped by the KEGG pathway of their KEGG reaction, so a group may be only a fragment of its pathway. Arrows are two-way because the pipeline did not curate directions.

- 3-methyl-2-oxobutanoate + L-glutamate ⇌ L-valine zwitterion + 2-oxoglutarate in the intracellular. L-Valine:2-oxoglutarate aminotransferase (EC 2.6.1.42, 2.6.1.6), encoded by Tola_3092 or Tola_0007 or Tola_2689 or MetaCyc_GHEF_3213_MONOMER. KEGG R01214.
- 2-oxoglutarate + L-isoleucine zwitterion ⇌ (S)-3-methyl-2-oxovalerate + L-glutamate in the intracellular. L-Isoleucine:2-oxoglutarate aminotransferase (EC 2.6.1.42, 2.6.1.67), encoded by Tola_3092 or MetaCyc_GHEF_3213_MONOMER. KEGG R02199.
- 4-methyl-2-oxopentanoate + L-glutamate ⇌ L-leucine zwitterion + 2-oxoglutarate in the intracellular. L-Leucine:2-oxoglutarate aminotransferase (EC 2.6.1.42, 2.6.1.6, 2.6.1.67), encoded by Tola_3092 or MetaCyc_GHEF_3213_MONOMER. KEGG R01090.

Genes: Tola_3092, Tola_0007, Tola_2689, MetaCyc_GHEF_3213_MONOMER